methylglyoxal degradation III in an organism or community that the file does not name
Subsystem of Negativibacillus_faecipullorum_corn_gapFilled_adapted (ParkinsonLab/Chicken_microbiome), a genome-scale metabolic model of an organism or community that the file does not name. It holds 26 reactions and 3 genes.

reaction | equation | compartment | EC | gene rule | PMID
Glycerol:NAD+ oxidoreductase | NAD + Glycerol <=> H+ + NADH + D-Glyceraldehyde | cytosol | 1.1.1.21, 1.1.1.139 | k141_1216_320_1366 or k141_653_1017_2189 or k141_801_1166_1948 | -
Glycerol:NADP+ oxidoreductase | NADP + Glycerol <=> H+ + NADPH + D-Glyceraldehyde | cytosol | 1.1.1.2 | k141_653_1017_2189 or k141_801_1166_1948 | -
Xylitol:NADP+ oxidoreductase | NADP + Xylitol <=> H+ + NADPH + Xylose | cytosol | 1.1.1.21, 1.1.1.139 | k141_801_1166_1948 | -
L-Arabitol:NAD+ 1-oxidoreductase | NAD + L-Lyxitol <=> H+ + NADH + L-Arabinose | cytosol | 1.1.1.21, 1.1.1.139 | k141_801_1166_1948 | -
L-Arabitol:NADP+ 1-oxidoreductase | NADP + L-Lyxitol <=> H+ + NADPH + L-Arabinose | cytosol | 1.1.1.21, 1.1.1.139 | k141_801_1166_1948 | -
D-Glucitol:NADP+ 1-oxidoreductase | NADP + Sorbitol <=> H+ + NADPH + D-Glucose | cytosol | 1.1.1.21, 1.1.1.139 | k141_801_1166_1948 | -
Propane-1,2-diol:NAD+ 1-oxidoreductase | NADP + 1,2-Propanediol <=> H+ + NADPH + Lactaldehyde | cytosol | 1.1.1.21, 1.1.1.139 | k141_801_1166_1948 | -
Lactaldehyde:NAD+ 1-oxidoreductase | NAD + Lactaldehyde <=> H+ + NADH + 2-Oxopropanal | cytosol | 1.1.1.21, 1.1.1.139 | k141_801_1166_1948 | -
(R)-Lactaldehyde:NAD+ oxidoreductase | NAD + D-Lactaldehyde <=> H+ + NADH + 2-Oxopropanal | cytosol | 1.1.1.21, 1.1.1.139 | k141_801_1166_1948 | -
Lactaldehyde:NAD+ 1-oxidoreductase | NAD + L-Lactaldehyde <=> H+ + NADH + 2-Oxopropanal | cytosol | 1.1.1.21, 1.1.1.139 | k141_801_1166_1948 | -
Alditol:NAD+ 1-oxidoreductase | NAD + Alditol <=> H+ + NADH + Aldose | cytosol | 1.1.1.21, 1.1.1.139 | k141_801_1166_1948 | -
Alditol:NADP+ 1-oxidoreductase | NADP + Alditol <=> H+ + NADPH + Aldose | cytosol | 1.1.1.21, 1.1.1.139 | k141_801_1166_1948 | -
galactitol:NAD+ 1-oxidoreductase | H+ + NADH + Galactose <=> NAD + Dulcose | cytosol | 1.1.1.21, 1.1.1.139 | k141_801_1166_1948 | -
galactitol:NADP+ 1-oxidoreductase | H+ + NADPH + Galactose <=> NADP + Dulcose | cytosol | 1.1.1.21, 1.1.1.139 | k141_801_1166_1948 | -
galactitol:NAD+ 1-oxidoreductase | H+ + NADH + beta D-Galactose <=> NAD + Dulcose | cytosol | 1.1.1.21, 1.1.1.139 | k141_801_1166_1948 | -
galactitol:NAD+ 1-oxidoreductase | H+ + NADH + alpha-D-Galactose <=> NAD + Dulcose | cytosol | 1.1.1.21, 1.1.1.139 | k141_801_1166_1948 | -
galactitol:NADP+ 1-oxidoreductase | H+ + NADPH + beta D-Galactose <=> NADP + Dulcose | cytosol | 1.1.1.21, 1.1.1.139 | k141_801_1166_1948 | -
galactitol:NADP+ 1-oxidoreductase | H+ + NADPH + alpha-D-Galactose <=> NADP + Dulcose | cytosol | 1.1.1.21, 1.1.1.139 | k141_801_1166_1948 | -
xylitol:NADP+ oxidoreductase | NADP + Xylitol <=> H+ + NADPH + alpha-D-Xylose | cytosol | 1.1.1.21, 1.1.1.139 | k141_801_1166_1948 | -
xylitol:NADP+ oxidoreductase | NADP + Xylitol <=> H+ + NADPH + beta-D-Xylose | cytosol | 1.1.1.21, 1.1.1.139 | k141_801_1166_1948 | -
L-Arabitol:NAD+ 1-oxidoreductase | NAD + L-Lyxitol <=> H+ + NADH + beta-L-Arabinose | cytosol | 1.1.1.21, 1.1.1.139 | k141_801_1166_1948 | -
L-Arabitol:NADP+ 1-oxidoreductase | NADP + L-Lyxitol <=> H+ + NADPH + beta-L-Arabinose | cytosol | 1.1.1.21, 1.1.1.139 | k141_801_1166_1948 | -
L-Arabitol:NAD+ 1-oxidoreductase | NAD + L-Lyxitol <=> H+ + NADH + alpha-L-Arabinose | cytosol | 1.1.1.21, 1.1.1.139 | k141_801_1166_1948 | -
L-Arabitol:NADP+ 1-oxidoreductase | NADP + L-Lyxitol <=> H+ + NADPH + alpha-L-Arabinose | cytosol | 1.1.1.21, 1.1.1.139 | k141_801_1166_1948 | -
Propane-1,2-diol:NAD+ 1-oxidoreductase | NADP + (2S)-propane-1,2-diol <=> H+ + NADPH + L-Lactaldehyde | cytosol | 1.1.1.21, 1.1.1.139 | k141_801_1166_1948 | -
Propane-1,2-diol:NAD+ 1-oxidoreductase | NADP + (R)-1,2-Propanediol <=> H+ + NADPH + D-Lactaldehyde | cytosol | 1.1.1.21, 1.1.1.139 | k141_801_1166_1948 | -

Genes: k141_1216_320_1366, k141_653_1017_2189, k141_801_1166_1948